SRR9275468.asm1 (Gibbons-Lab/2021_microbiome_course_data): Pyruvate metabolism
Organism: an organism or community that the file does not name
17 reactions and 20 genes.
The model file names no subsystems; reactions are grouped by the subsystem or pathway that their identifiers have in BiGG, VMH, KEGG or MetaCyc, so a group may be only a fragment of its pathway.

1. AADb
   Acetate + ATP <-> Acetyl-adenylate + Diphosphate  (cytosol)
   Genes: k79_382_28

2. AADa
   Acetyl-adenylate + Coenzyme A <-> Acetyl-CoA + AMP  (cytosol)
   Genes: k79_382_28

3. Acetaldehyde dehydrogenase (acetylating), EC 1.2.1.10
   Acetaldehyde + Coenzyme A + Nicotinamide adenine dinucleotide <-> Acetyl-CoA + H+ + Nicotinamide adenine dinucleotide - reduced  (cytosol)
   Genes: k79_225_42 or k79_382_41

4. Phosphotransacetylase, EC 2.3.1.8
   Acetyl-CoA + Phosphate <-> Acetyl phosphate + Coenzyme A  (cytosol)
   Genes: k79_184_7 or k79_22_98

5. Acetate kinase, EC 2.7.2.1, 2.7.2.15
   Acetate + ATP <-> Acetyl phosphate + ADP  (cytosol)
   Genes: k79_184_6 or k79_368_31

6. Succinyl-CoA:acetate CoA transferase, EC 2.8.3.18
   Acetate + Succinyl-CoA <-> Acetyl-CoA + Succinate  (cytosol)
   Genes: k79_69_24

7. 2-alpha-Hydroxyethylthiamine diphosphate lipoamide
   Hydroxy ethyl Thiamin diphosphate + Lipoamide <-> S-Acetyldihydrolipoamide + Thiamine diphosphate  (cytosol)

8. Acetyl-CoA synthetase, EC 6.2.1.1
   Acetate + ATP + Coenzyme A -> Acetyl-CoA + AMP + Diphosphate  (cytosol)
   Genes: k79_382_28

9. Aldose reductase (acetol)
   Acetol cytosol + H+ + Nicotinamide adenine dinucleotide phosphate - reduced -> (S)-Propane-1,2-diol + Nicotinamide adenine dinucleotide phosphate  (cytosol)
   Genes: k79_209_9

10. D-lactate dehydrogenase, EC 1.1.1.28
   D-Lactate + Nicotinamide adenine dinucleotide <-> H+ + Nicotinamide adenine dinucleotide - reduced + Pyruvate  (cytosol)
   Genes: k79_46_47

11. Pyruvate formate lyase, EC 2.3.1.54
   Coenzyme A + Pyruvate -> Acetyl-CoA + Formate  (cytosol)
   Genes: k79_307_1 or k79_307_2 or (k79_307_1 and k79_307_2)

12. Pyruvate flavodoxin oxidoreductase, EC 1.2.7.-, 1.2.7.1
   Coenzyme A + Flavodoxin (oxidized) - obsolete + H+ + Pyruvate -> Acetyl-CoA + CO2 + Flavodoxin (reduced) - obsolete  (cytosol)
   Genes: k79_70_28

13. Sodium transport out via ABC system, EC 3.6.3.15, 3.6.3.7
   ATP [cytosol] + H2O [cytosol] + Sodium [cytosol] -> ADP [cytosol] + H+ [cytosol] + Sodium [extracellular space] + Phosphate [cytosol]
   Genes: k79_307_10 or (k79_356_4 and k79_356_5)

14. Oxaloacetate decarboxylase, EC 1.1.1.38, 1.1.1.40, 4.1.1.3
   H+ + Oxaloacetate -> CO2 + Pyruvate  (cytosol)
   Genes: k79_225_25 or k79_22_98 or (k79_225_25 and k79_225_26)

15. Oxaloacetate decarboxylase sodium pump
   H+ [cytosol] + 2 Sodium [cytosol] + Oxaloacetate [cytosol] -> CO2 [cytosol] + 2 Sodium [periplasm] + Pyruvate [cytosol]
   Genes: k79_225_25 and k79_377_34

16. Alcohol dehydrogenase  reverse rxn  acetaldehyde   ethanol, EC 1.1.1.1, 1.1.1.71
   Acetaldehyde + H+ + Nicotinamide adenine dinucleotide - reduced <-> Ethanol + Nicotinamide adenine dinucleotide  (cytosol)
   Genes: k79_102_3 or k79_382_41

17. Alcohol dehydrogenase (ethanol), EC 1.1.1.1, 1.1.1.71
   Ethanol + Nicotinamide adenine dinucleotide <-> Acetaldehyde + H+ + Nicotinamide adenine dinucleotide - reduced  (cytosol)
   Genes: k79_102_3 or k79_382_41